360115.5 (emmamglass/PATHGENN): Histidine metabolism
Organism: Coxiella burnetii RSA 331
4 reactions and 3 genes.
The model file names no subsystems; reactions are grouped by the subsystem or pathway that their identifiers have in BiGG, VMH, KEGG or MetaCyc, so a group may be only a fragment of its pathway.
Gene identifiers with a prefix, such as cpf:CPF_0801, appear to be sequence matches in KEGG and can belong to other species.

1. HISTIDPHOS-RXN, EC 3.1.3.15
   L-histidinol-phosphate + H2O -> L-Histidinol + Phosphate  (cytosol)
   Genes: cpf:CPF_0801

2. GLUTAMIDOTRANS-RXN, EC 2.4.2.-, 4.1.3.-, 4.3.2.10
   phosphoribulosylformimino-AICAR-phosphate + L-Glutamine -> D-erythro-imidazol-glycerol-phosphate + AICAR + L-Glutamate + H+  (cytosol)
   Genes: rsy:RSUY_05230

3. Phosphoribosyl-Atp Pyrophosphatase, EC 3.6.1.31
   Phosphoribosyl-ATP + H2O -> Phosphoribosyl-AMP + PPi + 2 H+  (cytosol)
   Genes: vff:VITFI_CDS0187

4. 1-(5-phospho-D-ribosyl)-AMP 1,6-hydrolase, EC 3.5.4.19
   H2O + Phosphoribosyl-AMP <-> phosphoribosylformiminoaicar-phosphate  (cytosol)
   Genes: vff:VITFI_CDS0187

Genes: cpf:CPF_0801, rsy:RSUY_05230, vff:VITFI_CDS0187